argininebiosynthesisI in an organism or community that the file does not name
Subsystem of PlantCoreMetabolism v1.3.0 (lisa-schoenherr/BHAC_C3_C4_model), a genome-scale metabolic model of an organism or community that the file does not name. It holds 3 reactions.

- L-ORNITHINE + CARBAMOYL-P <=> H+ + Pi + L-CITRULLINE in the plastid. ORNCARBAMTRANSFER-RXN:Ornithine carbamoyltransferase (EC 2.1.3.3), no gene assigned.
- L-ASPARTATE + L-CITRULLINE + ATP => 1.55 H+ + AMP + L-ARGININO-SUCCINATE + PPi in the plastid. ARGSUCCINSYN-RXN:argininosuccinate synthetase (EC 6.3.4.5), no gene assigned.
- L-ARGININO-SUCCINATE => 0.07 H+ + Fumarate + L-Arginine in the plastid. ARGSUCCINLYA-RXN:Argininosuccinate lyase (EC 4.3.2.1), no gene assigned.